metaCycRxns (SysBioChalmers/RAVEN): mucin core 3 and core 4 O-glycosylation
Organism: an organism or community that the file does not name
3 reactions.

1. UDP-GalNAc:polypeptide N-acetylgalactosaminyl transferase, EC 2.4.1.41
   UDP-GalNAc + Glycoprotein-L-serine-or-L-threonine → D-Gal-NAc--Glycoproteins + H+ + UDP

2. Core 3beta-GlcNAc-transferase, EC 2.4.1.147
   D-Gal-NAc--Glycoproteins + UDP-N-acetylglucosamine → GLUCOSAMINYL-13-N-ETCETERA-GALACTOSAMINY + H+ + UDP

3. O-glycosyl-oligosaccharide-glycoprotein N-acetylglucosaminyltransferase IV, EC 2.4.1.148
   GLUCOSAMINYL-13-N-ETCETERA-GALACTOSAMINY + UDP-N-acetylglucosamine → GLUCOSAMINYL-16-ETCETERA-GALACTOSAMINYL- + H+ + UDP